# Cardiolipin Biosynthesis CL(10:0/14:0/17:0/i-18:0) (SMP0177512)

Organism: Homo sapiens
Category: Metabolite Pathway / Metabolic

## Description
Cardiolipin (CL) is an important component of the inner mitochondrial membrane where it constitutes about 20% of the total lipid composition. It is essential for the optimal function of numerous enzymes that are involved in mitochondrial energy metabolism (Wikipedia). Cardiolipin biosynthesis occurs mainly in the mitochondria, but there also exists an alternative synthesis route for CDP-diacylglycerol that takes place in the endoplasmic reticulum. This second route may supplement this pathway. All membrane-localized enzymes are coloured dark green in the image. First, dihydroxyacetone phosphate (or glycerone phosphate) from glycolysis is used by the cytosolic enzyme glycerol-3-phosphate dehydrogenase [NAD(+)] to synthesize sn-glycerol 3-phosphate. Second, the mitochondrial outer membrane enzyme glycerol-3-phosphate acyltransferase esterifies an acyl-group to the sn-1 position of sn-glycerol 3-phosphate to form 1-acyl-sn-glycerol 3-phosphate (lysophosphatidic acid or LPA). Third, the enzyme 1-acyl-sn-glycerol-3-phosphate acyltransferase converts LPA into phosphatidic acid (PA or 1,2-diacyl-sn-glycerol 3-phosphate) by esterifying an acyl-group to the sn-2 position of the glycerol backbone. PA is then transferred to the inner mitochondrial membrane to continue cardiolipin synthesis. Fourth, magnesium-dependent phosphatidate cytidylyltransferase catalyzes the conversion of PA into CDP-diacylglycerol. Fifth, CDP-diacylglycerol--glycerol-3-phosphate 3-phosphatidyltransferase synthesizes phosphatidylglycerophosphate (PGP). Sixth, phosphatidylglycerophosphatase and protein-tyrosine phosphatase dephosphorylates PGP to form phosphatidylglycerol (PG). Last, cardiolipin synthase catalyzes the synthesis of cardiolipin by transferring a phosphatidyl group from a second CDP-diacylglycerol to PG. It requires a divalent metal cation cofactor.

## References
PMID 16678169, PMID 21173190, PMID 22409430, PMID 18238778, PMID 16460752, PMID 24549054, PMID 7772607, PMID 14702039, PMID 17974005